One subsystem of Path2Models BMID000000142545, a genome-scale metabolic model of Streptococcus pneumoniae serotype 3 (strain OXC141): 22 reactions and 18 genes.
The model assigns no subsystems; reactions are grouped by the KEGG pathway of their KEGG reaction, so a group may be only a fragment of its pathway. Arrows are two-way because the pipeline did not curate directions.

- H2O + D-glyceraldehyde 3-phosphate + L-tryptophan zwitterion <=> L-serine + (1S,2R)-1-C-(indol-3-yl)glycerol 3-phosphate(2-) in the intracellular. L-serine hydro-lyase [adding 1-C-(indol-3-yl)glycerol 3-phosphate; L-tryptophan and glyceraldehyde-3-phosphate-forming] (EC 4.2.1.20), encoded by SPNOXC_15940 or SPNOXC_15950.
- indole + D-glyceraldehyde 3-phosphate <=> (1S,2R)-1-C-(indol-3-yl)glycerol 3-phosphate(2-) in the intracellular. (1S,2R)-1-C-(indol-3-yl)glycerol 3-phosphate D-glyceraldehyde-3-phosphate-lyase (EC 4.1.2.8, 4.2.1.20), encoded by SPNOXC_15940.
- H(+) + 1-(2-carboxylatophenylamino)-1-deoxy-D-ribulose 5-phosphate(3-) <=> CO(2) + H2O + (1S,2R)-1-C-(indol-3-yl)glycerol 3-phosphate(2-) in the intracellular. 1-(2-Carboxyphenylamino)-1-deoxy-D-ribulose-5-phosphate carboxy-lyase(cyclizing) (EC 4.1.1.48), encoded by SPNOXC_15970.
- H(+) + prephenate <=> CO(2) + H2O + keto-phenylpyruvate in the intracellular. prephenate hydro-lyase (decarboxylating; phenylpyruvate-forming) (EC 1.3.1.12, 4.2.1.51, 4.2.1.91), encoded by SPNOXC_12030.
- H(+) + L-arogenate(1-) <=> CO(2) + H2O + L-phenylalanine in the intracellular. L-arogenate hydro-lyase (decarboxylating; L-phenylalanine-forming) (EC 4.2.1.51, 4.2.1.91), encoded by SPNOXC_12030.
- prephenate + NAD(+) <=> NADH(2-) + CO(2) + 3-(4-hydroxyphenyl)pyruvate in the intracellular. Prephenate:NAD+ oxidoreductase(decarboxylating) (EC 1.3.1.12, 1.3.1.43, 1.3.1.52), encoded by SPNOXC_12070.
- CO(2) + 3-(4-hydroxyphenyl)pyruvate + NADPH <=> NADP(+) + prephenate in the intracellular. Prephenate:NADP+ oxidoreductase(decarboxylating) (EC 1.3.1.13, 1.3.1.43), encoded by SPNOXC_12070.
- H(+) + NADPH + 3-Dehydroshikimate <=> NADP(+) + shikimate in the intracellular. Shikimate:NADP+ 3-oxidoreductase (EC 1.1.1.25, 1.1.1.282), encoded by SPNOXC_12100.
- H(+) + 3-phosphoshikimate + ADP <=> ATP + shikimate in the intracellular. ATP:shikimate 3-phosphotransferase (EC 2.7.1.71), encoded by SPNOXC_12040.
- 3-Dehydroshikimate + pyrroloquinoline quinol(3-) <=> pyrroloquinoline quinone + shikimate in the intracellular. Shikimate:pyrroloquinoline-quinone 3-oxidoreductase (EC 1.1.5.8, 1.1.99.25), encoded by SPNOXC_12100.
- H(+) + NADH(2-) + 3-Dehydroshikimate <=> shikimate + NAD(+) in the intracellular. shikimate:NAD+ 3-oxidoreductase (EC 1.1.1.-, 1.1.1.25, 1.1.1.282), encoded by SPNOXC_12100.
- chorismate(2-) <=> prephenate in the intracellular. Chorismate pyruvatemutase (EC 5.4.99.5), encoded by SPNOXC_11600.
- H2O + L-tryptophan zwitterion <=> indole + L-serine in the intracellular. L-serine hydro-lyase (adding indole; L-tryptophan-forming) (EC 4.2.1.122, 4.2.1.20), encoded by SPNOXC_15950 or SPNOXC_15940.
- H2O + D-erythrose 4-phosphate(2-) + phosphoenolpyruvate <=> 7-phospho-2-dehydro-3-deoxy-D-arabino-heptonate + phosphate in the intracellular. Phosphoenolpyruvate:D-erythrose-4-phosphate C-(1-carboxyvinyl)transferase (phosphate hydrolysing, 2-carboxy-2-oxoethyl-forming) (EC 2.5.1.54, 4.1.2.15), encoded by SPNOXC_14940 or SPNOXC_14950.
- (-)-3-dehydroquinate + phosphate <=> 7-phospho-2-dehydro-3-deoxy-D-arabino-heptonate in the intracellular. 2-Dehydro-3-deoxy-D-arabino-heptonate 7-phosphate phosphate-lyase (cyclyzing) (EC 4.2.3.4, 4.6.1.3), encoded by SPNOXC_12090.
- anthranilate + 5-phosphoribosyl diphosphate <=> diphosphate(3-) + N-(5-phosphonato-beta-D-ribosyl)anthranilate in the intracellular. N-(5-Phospho-D-ribosyl)anthranilate:pyrophosphate phosphoribosyl-transferase (EC 2.4.2.18), encoded by SPNOXC_15980.
- N-(5-phosphonato-beta-D-ribosyl)anthranilate <=> 1-(2-carboxylatophenylamino)-1-deoxy-D-ribulose 5-phosphate(3-) in the intracellular. N-(5-Phospho-beta-D-ribosyl)anthranilate ketol-isomerase (EC 5.3.1.24), encoded by SPNOXC_15960.
- H(+) + anthranilate + H2O + pyruvate <=> NH4(+) + chorismate(2-) in the intracellular. chorismate pyruvate-lyase (amino-accepting; anthranilate-forming) (EC 4.1.3.27), encoded by SPNOXC_15990 or SPNOXC_16000.
- chorismate(2-) + phosphate <=> 5-O-(1-carboxylatovinyl)-3-phosphonatoshikimate in the intracellular. 5-O-(1-Carboxyvinyl)-3-phosphoshikimate phosphate-lyase (chorismate-forming) (EC 4.2.3.5), encoded by SPNOXC_12080.
- 3-phosphoshikimate + phosphoenolpyruvate <=> 5-O-(1-carboxylatovinyl)-3-phosphonatoshikimate + phosphate in the intracellular. Phosphoenolpyruvate:3-phosphoshikimate 5-O-(1-carboxyvinyl)-transferase (EC 2.5.1.19), encoded by SPNOXC_12050.
- H(+) + anthranilate + pyruvate + L-glutamate <=> chorismate(2-) + L-glutamine zwitterion in the intracellular. Chorismate pyruvate-lyase (amino-accepting) (EC 4.1.3.27), encoded by SPNOXC_15990 or SPNOXC_16000.
- H2O + 3-Dehydroshikimate <=> (-)-3-dehydroquinate in the intracellular. 3-Dehydroquinate hydro-lyase (EC 4.2.1.10), encoded by SPNOXC_12110.

Genes: SPNOXC_15940, SPNOXC_15950, SPNOXC_14940, SPNOXC_14950, SPNOXC_12080, SPNOXC_15970, SPNOXC_15960, SPNOXC_15980, SPNOXC_15990, SPNOXC_16000, SPNOXC_11600, SPNOXC_12030, SPNOXC_12070, SPNOXC_12050, SPNOXC_12040, SPNOXC_12100, SPNOXC_12110, SPNOXC_12090

Subsystem: Phenylalanine, tyrosine and tryptophan biosynthesis